One subsystem of VYCS01-draft (chinnyy/Gapseq_sponge_MAGs), a genome-scale metabolic model of an organism or community that the file does not name: 5 reactions and 3 genes.

reaction | equation | compartment | EC | gene rule | PMID
D-Glucosamine 1-phosphate 1,6-phosphomutase | D-Glucosamine1-phosphate <-> D-Glucosamine phosphate | cytosol | 5.4.2.10 | contig_1_394421_393117 | -
N-Acetyl-D-galactosamine 6-phosphate amidohydrolase | H2O + N-Acetyl-D-galactosamine 6-phosphate <-> Acetate + D-Galactosamine 6-phosphate | cytosol | 3.5.1.25, 3.5.1.80 | contig_1_459917_458427 | -
N-acetylmuramate 6-phosphate hydro-lyase (N-acetyl-D-glucosamine 6-phosphate forming) | H2O + MurNAc 6-phosphate -> H+ + N-Acetyl-D-glucosamine 6-phosphate + D-Lactate | cytosol | 4.2.1.126 | contig_1_335612_334977 | -
N-Acetyl-D-glucosamine-6-phosphate amidohydrolase | H2O + N-Acetyl-D-glucosamine 6-phosphate -> Acetate + D-Glucosamine phosphate | cytosol | 3.5.1.25, 3.5.1.80 | contig_1_459917_458427 | -
N-acetylmuramate 6-phosphate hydro-lyase (N-acetyl-D-glucosamine 6-phosphate forming) | H2O + 2-acetamido-3-O-[(1R)-1-carboxylatoethyl]-2-deoxy-6-O-phosphonato-beta-D-glucopyranose -> N-Acetyl-D-glucosamine 6-phosphate + D-Lactate | cytosol | 4.2.1.126 | contig_1_335612_334977 | -

Subsystem: peptidoglycan recycling I